Glycerophospholipid Metabolism in Escherichia coli str. K-12 substr. MG1655 (part 2 of 2)
Subsystem of phe_o2 (SBRG/MetPath), a genome-scale metabolic model of Escherichia coli str. K-12 substr. MG1655. It holds 246 reactions and 24 genes.

reaction | equation | compartment | EC | gene rule | PMID
2-acyl-glycerophospho-glycerol acyltransferase (n-C18:1) | 2-Acyl-sn-glycero-3-phosphoglycerol (n-C18:1) + ATP + Octadecenoate (n-C18:1) -> AMP + Phosphatidylglycerol (dioctadec-11-enoyl, n-C18:1) + Diphosphate | cytosol | - | aas | -
Aldose reductase (acetol) | Acetol + H+ + NADH -> (R)-Propane-1,2-diol + NAD+ | cytosol | - | gldA | -
Glycerophosphodiester phosphodiesterase (Glycerophosphocholine) | Sn-Glycero-3-phosphocholine + H2O -> Choline + Glycerol 3-phosphate + H+ | cytosol | 3.1.4.2, 3.1.4.46 | ugpQ | -
Glycerophosphodiester phosphodiesterase (Glycerophosphocholine) | Sn-Glycero-3-phosphocholine + H2O -> Choline + Glycerol 3-phosphate + H+ | periplasm | 3.1.4.2, 3.1.4.46 | glpQ | -
Glycerophosphodiester phosphodiesterase (Glycerophosphoserine) | Glycerophosphoserine + H2O -> Glycerol 3-phosphate + H+ + L-Serine | cytosol | 3.1.4.46 | ugpQ | -
Glycerophosphodiester phosphodiesterase (Glycerophosphoserine) | Glycerophosphoserine + H2O -> Glycerol 3-phosphate + H+ + L-Serine | periplasm | 3.1.4.46 | glpQ | -
Glycerophosphodiester phosphodiesterase (Glycerophosphoinositol) | Sn-Glycero-3-phospho-1-inositol + H2O -> Glycerol 3-phosphate + H+ + Myo-Inositol | cytosol | 3.1.4.44 | ugpQ | -
Glycerophosphodiester phosphodiesterase (Glycerophosphoinositol) | Sn-Glycero-3-phospho-1-inositol + H2O -> Glycerol 3-phosphate + H+ + Myo-Inositol | periplasm | 3.1.4.44 | glpQ | -
Lysophospholipase L2 (2-acylglycerophosphotidate, n-C12:0) | 2-dodecanoyl-sn-glycerol 3-phosphate + H2O -> Dodecanoate (n-C12:0) + Glycerol 3-phosphate + 2 H+ | cytosol | 3.1.1.5 | pldB | -
Lysophospholipase L2 (2-acylglycerophosphotidate, n-C14:0) | 2-tetradecanoyl-sn-glycerol 3-phosphate + H2O -> Glycerol 3-phosphate + 2 H+ + Tetradecanoate (n-C14:0) | cytosol | 3.1.1.5 | pldB | -
Lysophospholipase L2 (2-acylglycerophosphotidate, n-C14:1) | 2-tetradec-7-enoyl-sn-glycerol 3-phosphate + H2O -> Glycerol 3-phosphate + 2 H+ + Tetradecenoate (n-C14:1) | cytosol | 3.1.1.5 | pldB | -
Lysophospholipase L2 (2-acylglycerophosphotidate, n-C16:0) | 2-hexadecanoyl-sn-glycerol 3-phosphate + H2O -> Glycerol 3-phosphate + 2 H+ + Hexadecanoate (n-C16:0) | cytosol | 3.1.1.5 | pldB | -
Lysophospholipase L2 (2-acylglycerophosphotidate, n-C16:1) | 2-hexadec-9-enoyl-sn-glycerol 3-phosphate + H2O -> Glycerol 3-phosphate + 2 H+ + Hexadecenoate (n-C16:1) | cytosol | - | pldB | -
Lysophospholipase L2 (2-acylglycerophosphotidate, n-C18:0) | 2-octadecanoyl-sn-glycerol 3-phosphate + H2O -> Glycerol 3-phosphate + 2 H+ + Octadecanoate (n-C18:0) | cytosol | 3.1.1.5 | pldB | -
Lysophospholipase L2 (2-acylglycerophosphotidate, n-C18:1) | 2-octadec-11-enoyl-sn-glycerol 3-phosphate + H2O -> Glycerol 3-phosphate + 2 H+ + Octadecenoate (n-C18:1) | cytosol | - | pldB | -
Lysophospholipase L2 (2-acylglycerophosphoethanolamine, n-C12:0) | 2-Acyl-sn-glycero-3-phosphoethanolamine (n-C12:0) + H2O -> Dodecanoate (n-C12:0) + Sn-Glycero-3-phosphoethanolamine + H+ | cytosol | - | pldB | -
Lysophospholipase L2 (2-acylglycerophosphoethanolamine, n-C14:0) | 2-Acyl-sn-glycero-3-phosphoethanolamine (n-C14:0) + H2O -> Sn-Glycero-3-phosphoethanolamine + H+ + Tetradecanoate (n-C14:0) | cytosol | - | pldB | -
Lysophospholipase L2 (2-acylglycerophosphoethanolamine, n-C14:1) | 2-Acyl-sn-glycero-3-phosphoethanolamine (n-C14:1) + H2O -> Sn-Glycero-3-phosphoethanolamine + H+ + Tetradecenoate (n-C14:1) | cytosol | - | pldB | -
Lysophospholipase L2 (2-acylglycerophosphoethanolamine, n-C16:0) | 2-Acyl-sn-glycero-3-phosphoethanolamine (n-C16:0) + H2O -> Sn-Glycero-3-phosphoethanolamine + H+ + Hexadecanoate (n-C16:0) | cytosol | 3.1.1.5 | pldB | -
Lysophospholipase L2 (2-acylglycerophosphoethanolamine, n-C16:1) | 2-Acyl-sn-glycero-3-phosphoethanolamine (n-C16:1) + H2O -> Sn-Glycero-3-phosphoethanolamine + H+ + Hexadecenoate (n-C16:1) | cytosol | - | pldB | -
Lysophospholipase L2 (2-acylglycerophosphoethanolamine, n-C18:0) | 2-Acyl-sn-glycero-3-phosphoethanolamine (n-C18:0) + H2O -> Sn-Glycero-3-phosphoethanolamine + H+ + Octadecanoate (n-C18:0) | cytosol | 3.1.1.5 | pldB | -
Lysophospholipase L2 (2-acylglycerophosphoethanolamine, n-C18:1) | 2-Acyl-sn-glycero-3-phosphoethanolamine (n-C18:1) + H2O -> Sn-Glycero-3-phosphoethanolamine + H+ + Octadecenoate (n-C18:1) | cytosol | - | pldB | -
Lysophospholipase L2 (2-acylglycerophosphoglycerol, n-C12:0) | 2-Acyl-sn-glycero-3-phosphoglycerol (n-C12:0) + H2O -> Dodecanoate (n-C12:0) + Glycerophosphoglycerol + H+ | cytosol | - | pldB | -
Lysophospholipase L2 (2-acylglycerophosphoglycerol, n-C14:0) | 2-Acyl-sn-glycero-3-phosphoglycerol (n-C14:0) + H2O -> Glycerophosphoglycerol + H+ + Tetradecanoate (n-C14:0) | cytosol | - | pldB | -
Lysophospholipase L2 (2-acylglycerophosphoglycerol, n-C14:1) | 2-Acyl-sn-glycero-3-phosphoglycerol (n-C14:1) + H2O -> Glycerophosphoglycerol + H+ + Tetradecenoate (n-C14:1) | cytosol | - | pldB | -
Lysophospholipase L2 (2-acylglycerophosphoglycerol, n-C16:0) | 2-Acyl-sn-glycero-3-phosphoglycerol (n-C16:0) + H2O -> Glycerophosphoglycerol + H+ + Hexadecanoate (n-C16:0) | cytosol | - | pldB | -
Lysophospholipase L2 (2-acylglycerophosphoglycerol, n-C16:1) | 2-Acyl-sn-glycero-3-phosphoglycerol (n-C16:1) + H2O -> Glycerophosphoglycerol + H+ + Hexadecenoate (n-C16:1) | cytosol | - | pldB | -
Lysophospholipase L2 (2-acylglycerophosphoglycerol, n-C18:0) | 2-Acyl-sn-glycero-3-phosphoglycerol (n-C18:0) + H2O -> Glycerophosphoglycerol + H+ + Octadecanoate (n-C18:0) | cytosol | - | pldB | -
Lysophospholipase L2 (2-acylglycerophosphoglycerol, n-C18:1) | 2-Acyl-sn-glycero-3-phosphoglycerol (n-C18:1) + H2O -> Glycerophosphoglycerol + H+ + Octadecenoate (n-C18:1) | cytosol | - | pldB | -
Phosphatidylglycerol phosphate phosphatase (periplasm, n-C14:0) | H2O + Phosphatidylglycerophosphate (didodecanoyl, n-C12:0) -> Phosphatidylglycerol (didodecanoyl, n-C12:0) + Phosphate | periplasm | 3.1.3.27 | pgpA or pgpB | -
Cardiolipin synthase (periplasmic, n-C12:0) | 2 Phosphatidylglycerol (didodecanoyl, n-C12:0) <-> Cardiolipin (tetradodecanoyl, n-C12:0) + Glycerol | periplasm | - | clsB or clsA | -
Cardiolipin hydrolase (periplasm, n-C12:0) | Cardiolipin (tetradodecanoyl, n-C12:0) + H2O -> H+ + 1,2-didodecanoyl-sn-glycerol 3-phosphate + Phosphatidylglycerol (didodecanoyl, n-C12:0) | periplasm | - | - | -
Phosphatidate phosphatase (periplasmic, n-C12:0) | H2O + 1,2-didodecanoyl-sn-glycerol 3-phosphate -> 1,2-Diacyl-sn-glycerol (didodecanoyl, n-C12:0) + Phosphate | periplasm | - | pgpB | -
Phospholipase A1 (phosphatidate, n-C12:0) (periplasm) | H2O + 1,2-didodecanoyl-sn-glycerol 3-phosphate -> 2-dodecanoyl-sn-glycerol 3-phosphate + Dodecanoate (n-C12:0) | periplasm | 3.1.1.32 | pldA | -
Phospholipase A2 (phosphatidate, n-C12:0) (periplasm) | H2O + 1,2-didodecanoyl-sn-glycerol 3-phosphate -> 1-dodecanoyl-sn-glycerol 3-phosphate + Dodecanoate (n-C12:0) + H+ | periplasm | 3.1.1.4 | pldA | -
Lysophospholipase L1 (2-acylglycerophosphotidate, n-C12:0) (periplasm) | 1-dodecanoyl-sn-glycerol 3-phosphate + H2O -> Dodecanoate (n-C12:0) + Glycerol 3-phosphate + H+ | periplasm | 3.1.1.5 | tesA | -
Phospholipase A1 (phosphatidylglycerol, n-C12:0) (periplasm) | H2O + Phosphatidylglycerol (didodecanoyl, n-C12:0) -> 2-Acyl-sn-glycero-3-phosphoglycerol (n-C12:0) + Dodecanoate (n-C12:0) + H+ | periplasm | - | pldA | -
Phospholipase A2 (phosphatidylglycerol, n-C12:0) (periplasm) | H2O + Phosphatidylglycerol (didodecanoyl, n-C12:0) -> 1-Acyl-sn-glycero-3-phosphoglycerol (n-C12:0) + Dodecanoate (n-C12:0) + H+ | periplasm | - | pldA | -
Lysophospholipase L1 (2-acylglycerophosphoglycerol, n-C12:0) (periplasm) | 1-Acyl-sn-glycero-3-phosphoglycerol (n-C12:0) + H2O -> Dodecanoate (n-C12:0) + Glycerophosphoglycerol + H+ | periplasm | - | tesA | -
Glycerophosphodiester phosphodiesterase (Glycerophosphoglycerol) | Glycerophosphoglycerol + H2O -> Glycerol + Glycerol 3-phosphate + H+ | periplasm | 3.1.4.46 | glpQ | -
Cardiolipin synthase (periplasmic, n-C14:0) | 2 Phosphatidylglycerol (ditetradecanoyl, n-C14:0) <-> Cardiolipin (tetratetradecanoyl, n-C14:0) + Glycerol | periplasm | - | clsA or clsB | -
Cardiolipin hydrolase (periplasm, n-C14:0) | Cardiolipin (tetratetradecanoyl, n-C14:0) + H2O -> H+ + 1,2-ditetradecanoyl-sn-glycerol 3-phosphate + Phosphatidylglycerol (ditetradecanoyl, n-C14:0) | periplasm | - | - | -
Phosphatidate phosphatase (periplasmic, n-C14:0) | H2O + 1,2-ditetradecanoyl-sn-glycerol 3-phosphate -> 1,2-Diacyl-sn-glycerol (ditetradecanoyl, n-C14:0) + Phosphate | periplasm | - | pgpB | -
Phospholipase A1 (phosphatidate, n-C14:0) (periplasm) | H2O + 1,2-ditetradecanoyl-sn-glycerol 3-phosphate -> 2-tetradecanoyl-sn-glycerol 3-phosphate + Tetradecanoate (n-C14:0) | periplasm | 3.1.1.32 | pldA | -
Phospholipase A2 (phosphatidate, n-C14:0) (periplasm) | H2O + 1,2-ditetradecanoyl-sn-glycerol 3-phosphate -> 1-tetradecanoyl-sn-glycerol 3-phosphate + H+ + Tetradecanoate (n-C14:0) | periplasm | 3.1.1.4 | pldA | -
Lysophospholipase L1 (2-acylglycerophosphotidate, n-C14:0) (periplasm) | 1-tetradecanoyl-sn-glycerol 3-phosphate + H2O -> Glycerol 3-phosphate + H+ + Tetradecanoate (n-C14:0) | periplasm | 3.1.1.5 | tesA | -
Phospholipase A1 (phosphatidylglycerol, n-C14:0) (periplasm) | H2O + Phosphatidylglycerol (ditetradecanoyl, n-C14:0) -> 2-Acyl-sn-glycero-3-phosphoglycerol (n-C14:0) + H+ + Tetradecanoate (n-C14:0) | periplasm | - | pldA | -
Phospholipase A2 (phosphatidylglycerol, n-C14:0) (periplasm) | H2O + Phosphatidylglycerol (ditetradecanoyl, n-C14:0) -> 1-Acyl-sn-glycero-3-phosphoglycerol (n-C14:0) + H+ + Tetradecanoate (n-C14:0) | periplasm | - | pldA | -
Lysophospholipase L1 (2-acylglycerophosphoglycerol, n-C14:0) (periplasm) | 1-Acyl-sn-glycero-3-phosphoglycerol (n-C14:0) + H2O -> Glycerophosphoglycerol + H+ + Tetradecanoate (n-C14:0) | periplasm | - | tesA | -
Cardiolipin synthase (periplasmic, n-C14:1) | 2 Phosphatidylglycerol (ditetradec-7-enoyl, n-C14:1) <-> Cardiolipin (tetratetradec-7-enoyl, n-C14:1) + Glycerol | periplasm | - | clsB or clsA | -
Cardiolipin hydrolase (periplasm, n-C14:1) | Cardiolipin (tetratetradec-7-enoyl, n-C14:1) + H2O -> H+ + 1,2-ditetradec-7-enoyl-sn-glycerol 3-phosphate + Phosphatidylglycerol (ditetradec-7-enoyl, n-C14:1) | periplasm | - | - | -
Phosphatidate phosphatase (periplasmic, n-C14:1) | H2O + 1,2-ditetradec-7-enoyl-sn-glycerol 3-phosphate -> 1,2-Diacyl-sn-glycerol (ditetradec-7-enoyl, n-C14:1) + Phosphate | periplasm | - | pgpB | -
Phospholipase A1 (phosphatidate, n-C14:1) (periplasm) | H2O + 1,2-ditetradec-7-enoyl-sn-glycerol 3-phosphate -> 2-tetradec-7-enoyl-sn-glycerol 3-phosphate + Tetradecenoate (n-C14:1) | periplasm | 3.1.1.32 | pldA | -
Phospholipase A2 (phosphatidate, n-C14:1) (periplasm) | H2O + 1,2-ditetradec-7-enoyl-sn-glycerol 3-phosphate -> 1-tetradec-7-enoyl-sn-glycerol 3-phosphate + H+ + Tetradecenoate (n-C14:1) | periplasm | 3.1.1.4 | pldA | -
Lysophospholipase L1 (2-acylglycerophosphotidate, n-C14:1) (periplasm) | 1-tetradec-7-enoyl-sn-glycerol 3-phosphate + H2O -> Glycerol 3-phosphate + H+ + Tetradecenoate (n-C14:1) | periplasm | 3.1.1.5 | tesA | -
Phospholipase A1 (phosphatidylglycerol, n-C14:1) (periplasm) | H2O + Phosphatidylglycerol (ditetradec-7-enoyl, n-C14:1) -> 2-Acyl-sn-glycero-3-phosphoglycerol (n-C14:1) + H+ + Tetradecenoate (n-C14:1) | periplasm | - | pldA | -
Phospholipase A2 (phosphatidylglycerol, n-C14:1) (periplasm) | H2O + Phosphatidylglycerol (ditetradec-7-enoyl, n-C14:1) -> 1-Acyl-sn-glycero-3-phosphoglycerol (n-C14:1) + H+ + Tetradecenoate (n-C14:1) | periplasm | - | pldA | -
Lysophospholipase L1 (2-acylglycerophosphoglycerol, n-C14:1) (periplasm) | 1-Acyl-sn-glycero-3-phosphoglycerol (n-C14:1) + H2O -> Glycerophosphoglycerol + H+ + Tetradecenoate (n-C14:1) | periplasm | - | tesA | -
Cardiolipin synthase (periplasmic, n-C16:0) | 2 Phosphatidylglycerol (dihexadecanoyl, n-C16:0) <-> Cardiolipin (tetrahexadecanoyl, n-C16:0) + Glycerol | periplasm | - | clsB or clsA | -
Cardiolipin hydrolase (periplasm, n-C16:0) | Cardiolipin (tetrahexadecanoyl, n-C16:0) + H2O -> H+ + 1,2-dihexadecanoyl-sn-glycerol 3-phosphate + Phosphatidylglycerol (dihexadecanoyl, n-C16:0) | periplasm | - | - | -
Phosphatidate phosphatase (periplasmic, n-C16:0) | H2O + 1,2-dihexadecanoyl-sn-glycerol 3-phosphate -> 1,2-Diacyl-sn-glycerol (dihexadecanoyl, n-C16:0) + Phosphate | periplasm | 3.1.3.4 | pgpB | -
Phospholipase A1 (phosphatidate, n-C16:0) (periplasm) | H2O + 1,2-dihexadecanoyl-sn-glycerol 3-phosphate -> 2-hexadecanoyl-sn-glycerol 3-phosphate + Hexadecanoate (n-C16:0) | periplasm | 3.1.1.32 | pldA | -
Phospholipase A2 (phosphatidate, n-C16:0) (periplasm) | H2O + 1,2-dihexadecanoyl-sn-glycerol 3-phosphate -> 1-hexadecanoyl-sn-glycerol 3-phosphate + H+ + Hexadecanoate (n-C16:0) | periplasm | 3.1.1.4 | pldA | -
Lysophospholipase L1 (2-acylglycerophosphotidate, n-C16:0) (periplasm) | 1-hexadecanoyl-sn-glycerol 3-phosphate + H2O -> Glycerol 3-phosphate + H+ + Hexadecanoate (n-C16:0) | periplasm | 3.1.1.5 | tesA | -
Phospholipase A1 (phosphatidylglycerol, n-C16:0) (periplasm) | H2O + Phosphatidylglycerol (dihexadecanoyl, n-C16:0) -> 2-Acyl-sn-glycero-3-phosphoglycerol (n-C16:0) + H+ + Hexadecanoate (n-C16:0) | periplasm | - | pldA | -
Phospholipase A2 (phosphatidylglycerol, n-C16:0) (periplasm) | H2O + Phosphatidylglycerol (dihexadecanoyl, n-C16:0) -> 1-Acyl-sn-glycero-3-phosphoglycerol (n-C16:0) + H+ + Hexadecanoate (n-C16:0) | periplasm | - | pldA | -
Lysophospholipase L1 (2-acylglycerophosphoglycerol, n-C16:0) (periplasm) | 1-Acyl-sn-glycero-3-phosphoglycerol (n-C16:0) + H2O -> Glycerophosphoglycerol + H+ + Hexadecanoate (n-C16:0) | periplasm | - | tesA | -
Cardiolipin synthase (periplasmic, n-C16:1) | 2 Phosphatidylglycerol (dihexadec-9-enoyl, n-C16:1) <-> Cardiolipin (tetrahexadec-9-enoyl, n-C16:1) + Glycerol | periplasm | - | clsA or clsB | -
Cardiolipin hydrolase (periplasm, n-C16:1) | Cardiolipin (tetrahexadec-9-enoyl, n-C16:1) + H2O -> H+ + 1,2-dihexadec-9-enoyl-sn-glycerol 3-phosphate + Phosphatidylglycerol (dihexadec-9-enoyl, n-C16:1) | periplasm | - | - | -
Phosphatidate phosphatase (periplasmic, n-C16:1) | H2O + 1,2-dihexadec-9-enoyl-sn-glycerol 3-phosphate -> 1,2-Diacyl-sn-glycerol (dihexadec-9-enoyl, n-C16:1) + Phosphate | periplasm | - | pgpB | -
Phospholipase A1 (phosphatidate, n-C16:1) (periplasm) | H2O + 1,2-dihexadec-9-enoyl-sn-glycerol 3-phosphate -> 2-hexadec-9-enoyl-sn-glycerol 3-phosphate + Hexadecenoate (n-C16:1) | periplasm | - | pldA | -
Phospholipase A2 (phosphatidate, n-C16:1) (periplasm) | H2O + 1,2-dihexadec-9-enoyl-sn-glycerol 3-phosphate -> 1-hexadec-9-enoyl-sn-glycerol 3-phosphate + H+ + Hexadecenoate (n-C16:1) | periplasm | - | pldA | -
Lysophospholipase L1 (2-acylglycerophosphotidate, n-C16:1) (periplasm) | 1-hexadec-9-enoyl-sn-glycerol 3-phosphate + H2O -> Glycerol 3-phosphate + H+ + Hexadecenoate (n-C16:1) | periplasm | - | tesA | -
Phospholipase A1 (phosphatidylglycerol, n-C16:1) (periplasm) | H2O + Phosphatidylglycerol (dihexadec-9-enoyl, n-C16:1) -> 2-Acyl-sn-glycero-3-phosphoglycerol (n-C16:1) + H+ + Hexadecenoate (n-C16:1) | periplasm | - | pldA | -
Phospholipase A2 (phosphatidylglycerol, n-C16:1) (periplasm) | H2O + Phosphatidylglycerol (dihexadec-9-enoyl, n-C16:1) -> 1-Acyl-sn-glycero-3-phosphoglycerol (n-C16:1) + H+ + Hexadecenoate (n-C16:1) | periplasm | - | pldA | -
Lysophospholipase L1 (2-acylglycerophosphoglycerol, n-C16:1) (periplasm) | 1-Acyl-sn-glycero-3-phosphoglycerol (n-C16:1) + H2O -> Glycerophosphoglycerol + H+ + Hexadecenoate (n-C16:1) | periplasm | - | tesA | -
Cardiolipin synthase (periplasmic, n-C18:0) | 2 Phosphatidylglycerol (dioctadecanoyl, n-C18:0) <-> Cardiolipin (tetraoctadecanoyl, n-C18:0) + Glycerol | periplasm | - | clsB or clsA | -
Cardiolipin hydrolase (periplasm, n-C18:0) | Cardiolipin (tetraoctadecanoyl, n-C18:0) + H2O -> H+ + 1,2-dioctadecanoyl-sn-glycerol 3-phosphate + Phosphatidylglycerol (dioctadecanoyl, n-C18:0) | periplasm | - | - | -
Phosphatidate phosphatase (periplasmic, n-C18:0) | H2O + 1,2-dioctadecanoyl-sn-glycerol 3-phosphate -> 1,2-Diacyl-sn-glycerol (dioctadecanoyl, n-C18:0) + Phosphate | periplasm | - | pgpB | -
Phospholipase A1 (phosphatidate, n-C18:0) (periplasm) | H2O + 1,2-dioctadecanoyl-sn-glycerol 3-phosphate -> 2-octadecanoyl-sn-glycerol 3-phosphate + Octadecanoate (n-C18:0) | periplasm | 3.1.1.32 | pldA | -
Phospholipase A2 (phosphatidate, n-C18:0) (periplasm) | H2O + 1,2-dioctadecanoyl-sn-glycerol 3-phosphate -> 1-octadecanoyl-sn-glycerol 3-phosphate + H+ + Octadecanoate (n-C18:0) | periplasm | 3.1.1.4 | pldA | -
Lysophospholipase L1 (2-acylglycerophosphotidate, n-C18:0) (periplasm) | 1-octadecanoyl-sn-glycerol 3-phosphate + H2O -> Glycerol 3-phosphate + H+ + Octadecanoate (n-C18:0) | periplasm | 3.1.1.5 | tesA | -
Phospholipase A1 (phosphatidylglycerol, n-C18:0) (periplasm) | H2O + Phosphatidylglycerol (dioctadecanoyl, n-C18:0) -> 2-Acyl-sn-glycero-3-phosphoglycerol (n-C18:0) + H+ + Octadecanoate (n-C18:0) | periplasm | - | pldA | -
Phospholipase A2 (phosphatidylglycerol, n-C18:0) (periplasm) | H2O + Phosphatidylglycerol (dioctadecanoyl, n-C18:0) -> 1-Acyl-sn-glycero-3-phosphoglycerol (n-C18:0) + H+ + Octadecanoate (n-C18:0) | periplasm | - | pldA | -
Lysophospholipase L1 (2-acylglycerophosphoglycerol, n-C18:0) (periplasm) | 1-Acyl-sn-glycero-3-phosphoglycerol (n-C18:0) + H2O -> Glycerophosphoglycerol + H+ + Octadecanoate (n-C18:0) | periplasm | - | tesA | -
Cardiolipin synthase (periplasmic, n-C18:1) | 2 Phosphatidylglycerol (dioctadec-11-enoyl, n-C18:1) <-> Cardiolipin (tetraoctadec-11-enoyl, n-C18:1) + Glycerol | periplasm | - | clsB or clsA | -
Cardiolipin hydrolase (periplasm, n-C18:1) | Cardiolipin (tetraoctadec-11-enoyl, n-C18:1) + H2O -> H+ + 1,2-dioctadec-11-enoyl-sn-glycerol 3-phosphate + Phosphatidylglycerol (dioctadec-11-enoyl, n-C18:1) | periplasm | - | - | -
Phosphatidate phosphatase (periplasmic, n-C18:1) | H2O + 1,2-dioctadec-11-enoyl-sn-glycerol 3-phosphate -> 1,2-Diacyl-sn-glycerol (dioctadec-11-enoyl, n-C18:1) + Phosphate | periplasm | - | pgpB | -
Phospholipase A1 (phosphatidate, n-C18:1) (periplasm) | H2O + 1,2-dioctadec-11-enoyl-sn-glycerol 3-phosphate -> 2-octadec-11-enoyl-sn-glycerol 3-phosphate + Octadecenoate (n-C18:1) | periplasm | - | pldA | -
Phospholipase A2 (phosphatidate, n-C18:1) (periplasm) | H2O + 1,2-dioctadec-11-enoyl-sn-glycerol 3-phosphate -> 1-octadec-11-enoyl-sn-glycerol 3-phosphate + H+ + Octadecenoate (n-C18:1) | periplasm | - | pldA | -
Lysophospholipase L1 (2-acylglycerophosphotidate, n-C18:1) (periplasm) | 1-octadec-11-enoyl-sn-glycerol 3-phosphate + H2O -> Glycerol 3-phosphate + H+ + Octadecenoate (n-C18:1) | periplasm | - | tesA | -
Phospholipase A1 (phosphatidylglycerol, n-C18:1) (periplasm) | H2O + Phosphatidylglycerol (dioctadec-11-enoyl, n-C18:1) -> 2-Acyl-sn-glycero-3-phosphoglycerol (n-C18:1) + H+ + Octadecenoate (n-C18:1) | periplasm | - | pldA | -
Phospholipase A2 (phosphatidylglycerol, n-C18:1) (periplasm) | H2O + Phosphatidylglycerol (dioctadec-11-enoyl, n-C18:1) -> 1-Acyl-sn-glycero-3-phosphoglycerol (n-C18:1) + H+ + Octadecenoate (n-C18:1) | periplasm | - | pldA | -
Lysophospholipase L1 (2-acylglycerophosphoglycerol, n-C18:1) (periplasm) | 1-Acyl-sn-glycero-3-phosphoglycerol (n-C18:1) + H2O -> Glycerophosphoglycerol + H+ + Octadecenoate (n-C18:1) | periplasm | - | tesA | -
Phosphatidylglycerol phosphate phosphatase (periplasm, n-C14:0) | H2O + Phosphatidylglycerophosphate (ditetradecanoyl, n-C14:0) -> Phosphatidylglycerol (ditetradecanoyl, n-C14:0) + Phosphate | periplasm | - | pgpA or pgpB | -
Phosphatidylglycerol phosphate phosphatase (periplasm, n-C14:1) | H2O + Phosphatidylglycerophosphate (ditetradec-7-enoyl, n-C14:1) -> Phosphatidylglycerol (ditetradec-7-enoyl, n-C14:1) + Phosphate | periplasm | - | pgpA or pgpB | -
Phosphatidylglycerol phosphate phosphatase (periplasm, n-C16:0) | H2O + Phosphatidylglycerophosphate (dihexadecanoyl, n-C16:0) -> Phosphatidylglycerol (dihexadecanoyl, n-C16:0) + Phosphate | periplasm | 3.1.3.27 | pgpA or pgpB | -
Phosphatidylglycerol phosphate phosphatase (periplasm, n-C16:1) | H2O + Phosphatidylglycerophosphate (dihexadec-9-enoyl, n-C16:1) -> Phosphatidylglycerol (dihexadec-9-enoyl, n-C16:1) + Phosphate | periplasm | 3.1.3.27 | pgpA or pgpB | -
Phosphatidylglycerol phosphate phosphatase (periplasm, n-C18:0) | H2O + Phosphatidylglycerophosphate (dioctadecanoyl, n-C18:0) -> Phosphatidylglycerol (dioctadecanoyl, n-C18:0) + Phosphate | periplasm | 3.1.3.27 | pgpA or pgpB | -
Phosphatidylglycerol phosphate phosphatase (periplasm, n-C18:1) | H2O + Phosphatidylglycerophosphate (dioctadec-11-enoyl, n-C18:1) -> Phosphatidylglycerol (dioctadec-11-enoyl, n-C18:1) + Phosphate | periplasm | 3.1.3.27 | pgpA or pgpB | -
Phospholipase A1 (phosphatidylethanolamine, n-C12:0) (periplasm) | H2O + Phosphatidylethanolamine (didodecanoyl, n-C12:0) -> 2-Acyl-sn-glycero-3-phosphoethanolamine (n-C12:0) + Dodecanoate (n-C12:0) + H+ | periplasm | - | pldA | -
Phospholipase A1 (phosphatidylethanolamine, n-C14:0) (periplasm) | H2O + Phosphatidylethanolamine (ditetradecanoyl, n-C14:0) -> 2-Acyl-sn-glycero-3-phosphoethanolamine (n-C14:0) + H+ + Tetradecanoate (n-C14:0) | periplasm | - | pldA | -
Phospholipase A1 (phosphatidylethanolamine, n-C14:1) (periplasm) | H2O + Phosphatidylethanolamine (ditetradec-7-enoyl, n-C14:1) -> 2-Acyl-sn-glycero-3-phosphoethanolamine (n-C14:1) + H+ + Tetradecenoate (n-C14:1) | periplasm | - | pldA | -
Phospholipase A1 (phosphatidylethanolamine, n-C16:0) (periplasm) | H2O + Phosphatidylethanolamine (dihexadecanoyl, n-C16:0) -> 2-Acyl-sn-glycero-3-phosphoethanolamine (n-C16:0) + H+ + Hexadecanoate (n-C16:0) | periplasm | 3.1.1.32 | pldA | -
Phospholipase A1 (phosphatidylethanolamine, n-C16:1) (periplasm) | H2O + Phosphatidylethanolamine (dihexadec-9enoyl, n-C16:1) -> 2-Acyl-sn-glycero-3-phosphoethanolamine (n-C16:1) + H+ + Hexadecenoate (n-C16:1) | periplasm | - | pldA | -
Phospholipase A1 (phosphatidylethanolamine, n-C18:0) (periplasm) | H2O + Phosphatidylethanolamine (dioctadecanoyl, n-C18:0) -> 2-Acyl-sn-glycero-3-phosphoethanolamine (n-C18:0) + H+ + Octadecanoate (n-C18:0) | periplasm | 3.1.1.32 | pldA | -
Phospholipase A1 (phosphatidylethanolamine, n-C18:1) (periplasm) | H2O + Phosphatidylethanolamine (dioctadec-11-enoyl, n-C18:1) -> 2-Acyl-sn-glycero-3-phosphoethanolamine (n-C18:1) + H+ + Octadecenoate (n-C18:1) | periplasm | - | pldA | -
Phospholipase A2 (phosphatidylethanolamine, n-C12:0) (periplasm) | H2O + Phosphatidylethanolamine (didodecanoyl, n-C12:0) -> 1-Acyl-sn-glycero-3-phosphoethanolamine (n-C12:0) + Dodecanoate (n-C12:0) + H+ | periplasm | - | pldA | -
Lysophospholipase L1 (2-acylglycerophosphoethanolamine, n-C12:0) (periplasm) | 1-Acyl-sn-glycero-3-phosphoethanolamine (n-C12:0) + H2O -> Dodecanoate (n-C12:0) + Sn-Glycero-3-phosphoethanolamine + H+ | periplasm | - | tesA | -
Glycerophosphodiester phosphodiesterase (Glycerophosphoethanolamine) | Sn-Glycero-3-phosphoethanolamine + H2O -> Ethanolamine + Glycerol 3-phosphate + H+ | periplasm | 3.1.4.2, 3.1.4.46 | glpQ | -
Phospholipase A2 (phosphatidylethanolamine, n-C14:0) (periplasm) | H2O + Phosphatidylethanolamine (ditetradecanoyl, n-C14:0) -> 1-Acyl-sn-glycero-3-phosphoethanolamine (n-C14:0) + H+ + Tetradecanoate (n-C14:0) | periplasm | - | pldA | -
Lysophospholipase L1 (2-acylglycerophosphoethanolamine, n-C14:0) (periplasm) | 1-Acyl-sn-glycero-3-phosphoethanolamine (n-C14:0) + H2O -> Sn-Glycero-3-phosphoethanolamine + H+ + Tetradecanoate (n-C14:0) | periplasm | - | tesA | -
Phospholipase A2 (phosphatidylethanolamine, n-C14:1) (periplasm) | H2O + Phosphatidylethanolamine (ditetradec-7-enoyl, n-C14:1) -> 1-Acyl-sn-glycero-3-phosphoethanolamine (n-C14:1) + H+ + Tetradecenoate (n-C14:1) | periplasm | - | pldA | -
Lysophospholipase L1 (2-acylglycerophosphoethanolamine, n-C14:1) (periplasm) | 1-Acyl-sn-glycero-3-phosphoethanolamine (n-C14:1) + H2O -> Sn-Glycero-3-phosphoethanolamine + H+ + Tetradecenoate (n-C14:1) | periplasm | - | tesA | -
Phospholipase A2 (phosphatidylethanolamine, n-C16:0) (periplasm) | H2O + Phosphatidylethanolamine (dihexadecanoyl, n-C16:0) -> 1-Acyl-sn-glycero-3-phosphoethanolamine (n-C16:0) + H+ + Hexadecanoate (n-C16:0) | periplasm | - | pldA | -
Lysophospholipase L1 (2-acylglycerophosphoethanolamine, n-C16:0) (periplasm) | 1-Acyl-sn-glycero-3-phosphoethanolamine (n-C16:0) + H2O -> Sn-Glycero-3-phosphoethanolamine + H+ + Hexadecanoate (n-C16:0) | periplasm | - | tesA | -
Phospholipase A2 (phosphatidylethanolamine, n-C16:1) (periplasm) | H2O + Phosphatidylethanolamine (dihexadec-9enoyl, n-C16:1) -> 1-Acyl-sn-glycero-3-phosphoethanolamine (n-C16:1) + H+ + Hexadecenoate (n-C16:1) | periplasm | - | pldA | -
Lysophospholipase L1 (2-acylglycerophosphoethanolamine, n-C16:1) (periplasm) | 1-Acyl-sn-glycero-3-phosphoethanolamine (n-C16:1) + H2O -> Sn-Glycero-3-phosphoethanolamine + H+ + Hexadecenoate (n-C16:1) | periplasm | - | tesA | -
Phospholipase A2 (phosphatidylethanolamine, n-C18:0) (periplasm) | H2O + Phosphatidylethanolamine (dioctadecanoyl, n-C18:0) -> 1-Acyl-sn-glycero-3-phosphoethanolamine (n-C18:0) + H+ + Octadecanoate (n-C18:0) | periplasm | - | pldA | -
Lysophospholipase L1 (2-acylglycerophosphoethanolamine, n-C18:0) (periplasm) | 1-Acyl-sn-glycero-3-phosphoethanolamine (n-C18:0) + H2O -> Sn-Glycero-3-phosphoethanolamine + H+ + Octadecanoate (n-C18:0) | periplasm | - | tesA | -
Phospholipase A2 (phosphatidylethanolamine, n-C18:1) (periplasm) | H2O + Phosphatidylethanolamine (dioctadec-11-enoyl, n-C18:1) -> 1-Acyl-sn-glycero-3-phosphoethanolamine (n-C18:1) + H+ + Octadecenoate (n-C18:1) | periplasm | - | pldA | -
Lysophospholipase L1 (2-acylglycerophosphoethanolamine, n-C18:1) (periplasm) | 1-Acyl-sn-glycero-3-phosphoethanolamine (n-C18:1) + H2O -> Sn-Glycero-3-phosphoethanolamine + H+ + Octadecenoate (n-C18:1) | periplasm | - | tesA | -